S-Adenosyl-L-Methionine Biosynthesis (SMP0426721)

Organism: Delftia acidovorans SPH-1
Category: Metabolite Pathway / Metabolic
Propagated by homology from SMP0000857

Summary:
S-adenosyl-L-methionine biosynthesis(SAM) is synthesized in the cytosol of the cell from L-methionine and ATP. This reaction is catalyzed by methionine adenosyltransferase. L methione is taken up from the environment through a complex reaction coupled transport and then proceeds too synthesize the s adenosylmethionine through a adenosylmethionine synthase. S-adenosylmethionine then interacts with a hydrogen ion through an adenosylmethionine decarboxylase resulting in a carbon dioxide and a S-adenosyl 3-methioninamine. This compound interacts with a putrescine through a spermidine synthase resulting in a spermidine, a hydrogen ion and a S-methyl-5'-thioadenosine. The latter compound is degraded by interacting with a water molecule through a 5' methylthioadenosine nucleosidase resulting in an adenine and a S-methylthioribose which is then release into the environment